A KEGG organism pathway
Organism: Streptomyces castrisilvae (Prokaryotes > Bacteria > Actinomycetota > Streptomyces)
Derived from the reference map by orthology, which does not show that the pathway is active here.
Only part of this genome's gene assignments is listed here. (part 5 of 5)

[Further reactions]
- 1-Phosphatidyl-D-myo-inositol <=> Phosphatidyl-myo-inositol monomannoside. GDP-D-mannose + 1-Phosphatidyl-D-myo-inositol <=> GDP + Phosphatidyl-myo-inositol monomannoside (R12038, EC 2.4.1.345). Catalysed by phosphatidyl-myo-inositol alpha-mannosyltransferase: P8A18_04490.
- 2-Polyprenyl-6-methoxy-1,4-benzoquinone <=> 2-Polyprenyl-3-methyl-6-methoxy-1,4-benzoquinone. 2-Polyprenyl-6-methoxy-1,4-benzoquinone + S-Adenosyl-L-methionine <=> 2-Polyprenyl-3-methyl-6-methoxy-1,4-benzoquinone + S-Adenosyl-L-homocysteine (R08774). Catalysed by demethylmenaquinone methyltransferase / 2-methoxy-6-polyprenyl-1,4-benzoquinol methylase: P8A18_20130.
- Links Ubiquinol and Ubiquinone. 2 Ubiquinol + Oxygen + 4 H+ <=> 2 Ubiquinone + 2 H2O + 4 H+ (R11325, EC 7.1.1.7). Catalysed by cytochrome bd ubiquinol oxidase subunit II: cydB (P8A18_16740).
- L-Homocysteine <=> L-Methionine. S-Methyl-L-methionine + L-Homocysteine <=> 2 L-Methionine (R11063, EC 2.1.1.10). Catalysed by homocysteine S-methyltransferase: mmuM (P8A18_26980).
- UDP-N-acetylmuramoyl-L-alanyl-gamma-D-glutamyl-meso-2,6-diaminopimelate <=> UDP-N-acetylmuramoyl-L-alanyl-D-glutamyl-6-carboxy-L-lysyl-D-alanyl-D-alanine. ATP + UDP-N-acetylmuramoyl-L-alanyl-gamma-D-glutamyl-meso-2,6-diaminopimelate + D-Alanyl-D-alanine <=> ADP + Orthophosphate + UDP-N-acetylmuramoyl-L-alanyl-D-glutamyl-6-carboxy-L-lysyl-D-alanyl-D-alanine (R04617, EC 6.3.2.10). Catalysed by UDP-N-acetylmuramoyl-tripeptide--D-alanyl-D-alanine ligase: murF (P8A18_07570).
- UDP-N-acetylmuramoyl-L-alanyl-D-glutamyl-6-carboxy-L-lysyl-D-alanyl-D-alanine <=> Undecaprenyl-diphospho-N-acetylmuramoyl-L-alanyl-D-glutamyl-meso-2,6-diaminopimeloyl-D-alanyl-D-alanine. UDP-N-acetylmuramoyl-L-alanyl-D-glutamyl-6-carboxy-L-lysyl-D-alanyl-D-alanine + di-trans,poly-cis-Undecaprenyl phosphate <=> UMP + Undecaprenyl-diphospho-N-acetylmuramoyl-L-alanyl-D-glutamyl-meso-2,6-diaminopimeloyl-D-alanyl-D-alanine (R05630, EC 2.7.8.13). Catalysed by phospho-N-acetylmuramoyl-pentapeptide-transferase: mraY (P8A18_07565).
- alpha,alpha'-Trehalose 6-phosphate <=> alpha,alpha-Trehalose. alpha,alpha'-Trehalose 6-phosphate + H2O <=> alpha,alpha-Trehalose + Orthophosphate (R02778, EC 3.1.3.12). Catalysed by trehalose 6-phosphate phosphatase: otsB (P8A18_18790).
- Cellulose <=> Cellobiose. Cellulose + H2O <=> Cellulose + Cellobiose (R02886, EC 3.2.1.91). Catalysed by cellulose 1,4-beta-cellobiosidase: P8A18_02830.
- Cellobiose <=> D-Glucose. Cellobiose + H2O <=> 2 D-Glucose (R00306, EC 3.2.1.21). Catalysed by beta-glucosidase: P8A18_24845, P8A18_28765; beta-glucosidase: P8A18_10910, P8A18_24840, P8A18_27690.
- Cellodextrin <=> Cellobiose. Cellodextrin + (n-2) H2O <=> (n-2) D-Glucose + Cellobiose (R02887, EC 3.2.1.21). Catalysed by beta-glucosidase: P8A18_24845, P8A18_28765; beta-glucosidase: P8A18_10910, P8A18_24840, P8A18_27690.
- Cellodextrin <=> Cellobiose (R11308, EC 3.2.1.91). Catalysed by cellulose 1,4-beta-cellobiosidase: P8A18_02830.
- beta-D-Glucoside <=> D-Glucose. beta-D-Glucoside + H2O <=> D-Glucose + ROH (R03527, EC 3.2.1.21). Catalysed by beta-glucosidase: P8A18_24845, P8A18_28765; beta-glucosidase: P8A18_10910, P8A18_24840, P8A18_27690.
- D-Glucuronolactone <=> D-Glucarate. D-Glucuronolactone + NAD+ + 2 H2O <=> D-Glucarate + NADH + H+ (R02957, EC 1.2.1.3). Catalysed by aldehyde dehydrogenase (NAD+): P8A18_21800.
- Indole-3-acetaldehyde <=> Indole-3-acetate. Indole-3-acetaldehyde + NAD+ + H2O <=> Indole-3-acetate + NADH + H+ (R02678, EC 1.2.1.3). Catalysed by aldehyde dehydrogenase (NAD+): P8A18_21800.
- L-Formylkynurenine <=> Formylanthranilate. L-Formylkynurenine + H2O <=> Formylanthranilate + L-Alanine (R03936, EC 3.7.1.3). Catalysed by kynureninase: kynU.
- Anthranilate <=> L-Kynurenine. L-Kynurenine + H2O <=> Anthranilate + L-Alanine (R00987, EC 3.7.1.3). Catalysed by kynureninase: kynU.
- 3-Hydroxyanthranilate <=> Cinnavalininate. 2 3-Hydroxyanthranilate + 4 Oxygen <=> Cinnavalininate + 2 Superoxide + 2 Hydrogen peroxide + 2 H+ (R02670, EC 1.11.1.21). Catalysed by catalase-peroxidase: katG.
- Nicotinate D-ribonucleotide <=> Deamino-NAD+. Deamino-NAD+ + H2O <=> AMP + Nicotinate D-ribonucleotide (R03004, EC 3.6.1.22). Catalysed by NAD+ diphosphatase: nudC (P8A18_23175).
- Nicotinate D-ribonucleotide <=> Nicotinate D-ribonucleoside. Nicotinate D-ribonucleotide + H2O <=> Nicotinate D-ribonucleoside + Orthophosphate (R03346, EC 3.1.3.5). Catalysed by 5'-nucleotidase: P8A18_18325.
- dGDP <=> dGTP. dGTP + Pyruvate <=> dGDP + Phosphoenolpyruvate (R01858, EC 2.7.1.40). Catalysed by pyruvate kinase: pyk.
- dGDP <=> dGMP. ATP + dGMP <=> ADP + dGDP (R02090, EC 2.7.4.8). Catalysed by guanylate kinase: gmk.
- dCDP <=> dCMP. ATP + dCMP <=> ADP + dCDP (R01665, EC 2.7.4.25). Catalysed by CMP/dCMP kinase: cmk.
- Links Enzyme N6-(lipoyl)lysine + 4-Methyl-2-oxopentanoate and [Dihydrolipoyllysine-residue (2-methylpropanoyl)transferase] S-(3-methylbutanoyl)dihydrolipoyllysine. 4-Methyl-2-oxopentanoate + Enzyme N6-(lipoyl)lysine <=> [Dihydrolipoyllysine-residue (2-methylpropanoyl)transferase] S-(3-methylbutanoyl)dihydrolipoyllysine + CO2 (R01702, EC 1.2.4.4). Catalysed by 2-oxoisovalerate dehydrogenase E1 component subunit alpha: pdhA.
- L-Alanine <=> Pyruvate. L-Alanine + NAD+ + H2O <=> Pyruvate + Ammonia + NADH + H+ (R00396, EC 1.4.1.1). Catalysed by alanine dehydrogenase: ald (P8A18_05895).
- L-Alanine <=> D-Alanine (R00401, EC 5.1.1.1). Catalysed by alanine racemase: alr (P8A18_21055).
- D-Arginine <=> 5-Guanidino-2-oxopentanoate. D-Arginine + H2O + Oxygen <=> 5-Guanidino-2-oxopentanoate + Ammonia + Hydrogen peroxide (R02923, EC 1.4.3.3). Catalysed by D-amino-acid oxidase: P8A18_30410.
- Indole <=> L-Tryptophan. L-Serine + Indole <=> L-Tryptophan + H2O (R00674, EC 4.2.1.20). Catalysed by tryptophan synthase alpha chain: trpA.
- 3-Hydroxy-9,10-secoandrosta-1,3,5(10)-triene-9,17-dione <=> 3,4-Dihydroxy-9,10-secoandrosta-1,3,5(10)-triene-9,17-dione. 3-Hydroxy-9,10-secoandrosta-1,3,5(10)-triene-9,17-dione + Reduced FMN + Oxygen <=> 3,4-Dihydroxy-9,10-secoandrosta-1,3,5(10)-triene-9,17-dione + FMN + H2O (R09819, EC 1.14.14.12). Catalysed by 3-hydroxy-9,10-secoandrosta-1,3,5(10)-triene-9,17-dione monooxygenase reductase component: P8A18_19745.
- Thymidine <=> dTMP. dTMP + H2O <=> Thymidine + Orthophosphate (R01569, EC 3.1.3.5). Catalysed by 5'-nucleotidase: P8A18_18325.
- 7,8-Diaminononanoate <=> 8-Amino-7-(carboxyamino)nonanoate. 7,8-Diaminononanoate + CO2 <=> 8-Amino-7-(carboxyamino)nonanoate (R12933, EC 6.3.3.3). Catalysed by dethiobiotin synthetase: bioD.
- 3-Oxopimeloyl-CoA <=> Glutaryl-CoA. 3-Oxopimeloyl-CoA + CoA <=> Glutaryl-CoA + Acetyl-CoA (R05586, EC 2.3.1.16). Catalysed by acetyl-CoA acyltransferase: P8A18_08755, P8A18_27440.
- Starch <=> Dextrin. Starch <=> Dextrin + Maltose (R02112, EC 3.2.1.1). Catalysed by maltose alpha-D-glucosyltransferase / alpha-amylase: treS (P8A18_24390).
- Maltodextrin <=> Maltose. Maltodextrin + H2O <=> Maltose (R11262, EC 3.2.1.1). Catalysed by maltose alpha-D-glucosyltransferase / alpha-amylase: treS.
- Maltose <=> alpha,alpha-Trehalose (R01557, EC 5.4.99.16). Catalysed by maltose alpha-D-glucosyltransferase / alpha-amylase: treS.
- Maltose <=> D-Glucose. Amylose + n D-Glucose <=> n Maltose (R05196, EC 2.4.1.25). Catalysed by 4-alpha-glucanotransferase: malQ.
- Naringenin <=> Naringenin 7-O-beta-D-glucoside. Naringenin 7-O-beta-D-glucoside + H2O <=> Naringenin + beta-D-Glucose (R13081, EC 3.2.1.21). Catalysed by beta-glucosidase: P8A18_24845, P8A18_28765; beta-glucosidase: P8A18_10910, P8A18_24840, P8A18_27690.
- Ectoine <=> 5-Hydroxyectoine. Ectoine + 2-Oxoglutarate + Oxygen <=> 5-Hydroxyectoine + Succinate + CO2 (R08050, EC 1.14.11.55). Catalysed by ectoine hydroxylase: thpD (P8A18_06455).
- (S)-4-Hydroxymandelonitrile <=> Dhurrin. Dhurrin + H2O <=> (S)-4-Hydroxymandelonitrile + beta-D-Glucose (R10035, EC 3.2.1.21). Catalysed by beta-glucosidase: P8A18_24845, P8A18_28765; beta-glucosidase: P8A18_10910, P8A18_24840, P8A18_27690.
- N-Acylsphingosine <=> Glucosylceramide. Glucosylceramide + H2O <=> D-Glucose + N-Acylsphingosine (R01498, EC 3.2.1.45). Catalysed by glucosylceramidase: P8A18_00535.
- Reduced FMN <=> FMN. Reduced FMN + NADP+ <=> FMN + NADPH + H+ (R05706, EC 1.5.1.38). Catalysed by FMN reductase: P8A18_15845.
- (GalNAc)2 (GlcA)1 (S)2 <=> DWA-2. G12336 + H2O <=> DWA-2 + N-Acetylgalactosamine 4-sulfate (R07825, EC 3.2.1.35). Catalysed by hyaluronoglucosaminidase: P8A18_32395.
- Propanoate <=> Propanoyl-CoA. ATP + Propanoate + CoA <=> AMP + Diphosphate + Propanoyl-CoA (R00925, EC 6.2.1.1). Catalysed by acetyl-CoA synthetase: acs.
- Propanoate <=> Propanoyl phosphate. ATP + Propanoate <=> ADP + Propanoyl phosphate (R01353, EC 2.7.2.1). Catalysed by acetate kinase: P8A18_24305.
- Glycerone <=> Glycerone phosphate. Phosphoenolpyruvate + Glycerone <=> Pyruvate + Glycerone phosphate (R01012, EC 2.7.1.121). Catalysed by phosphoenolpyruvate---glycerone phosphotransferase subunit DhaL: dhaL (P8A18_00450), dhaL (P8A18_01260); phosphoenolpyruvate---glycerone phosphotransferase subunit DhaM: P8A18_01265.
- 4-Aminobutyraldehyde <=> 4-Aminobutanoate. 4-Aminobutyraldehyde + NADP+ + H2O <=> 4-Aminobutanoate + NADPH + H+ (R01986, EC 1.2.1.3). Catalysed by aldehyde dehydrogenase (NAD+): P8A18_21800.
- 4-Aminobutyraldehyde <=> 4-Aminobutanoate. 4-Aminobutyraldehyde + NAD+ + H2O <=> 4-Aminobutanoate + NADH + H+ (R02549, EC 1.2.1.3). Catalysed by aldehyde dehydrogenase (NAD+): P8A18_21800.
- 3,4-Dihydroxymandelaldehyde <=> 3,4-Dihydroxyphenylethyleneglycol. 3,4-Dihydroxyphenylethyleneglycol + NAD+ <=> 3,4-Dihydroxymandelaldehyde + NADH + H+ (R04880, EC 1.1.1.1). Catalysed by alcohol dehydrogenase, propanol-preferring: P8A18_01275.
- Creatinine <=> N-Methylhydantoin. Creatinine + H2O <=> N-Methylhydantoin + Ammonia (R02922, EC 3.5.4.21). Catalysed by cytosine/creatinine deaminase: P8A18_20565.
- L-Glutamate 5-semialdehyde <=> L-Glutamate. L-Glutamate 5-semialdehyde + NAD+ + H2O <=> L-Glutamate + NADH + H+ (R00245, EC 1.2.1.88). Catalysed by 1-pyrroline-5-carboxylate dehydrogenase: pruA.
- Raffinose <=> Sucrose. Raffinose + H2O <=> D-Galactose + Sucrose (R01103, EC 3.2.1.22). Catalysed by alpha-galactosidase: P8A18_02125.
- Melibiose <=> D-Glucose. Melibiose + H2O <=> D-Galactose + D-Glucose (R01101, EC 3.2.1.22). Catalysed by alpha-galactosidase: P8A18_02125.
- D-Gal alpha 1->6D-Gal alpha 1->6D-Glucose <=> D-Galactose. D-Gal alpha 1->6D-Gal alpha 1->6D-Glucose + H2O <=> D-Galactose + Melibiose (R05549, EC 3.2.1.22). Catalysed by alpha-galactosidase: P8A18_02125.
- Raffinose <=> Stachyose. Stachyose + H2O <=> Raffinose + D-Galactose (R03634, EC 3.2.1.22). Catalysed by alpha-galactosidase: P8A18_02125.
- sn-Glycerol 3-phosphate <=> Glycerone phosphate. sn-Glycerol 3-phosphate + NAD+ <=> Glycerone phosphate + NADH + H+ (R00842, EC 1.1.1.94). Catalysed by glycerol-3-phosphate dehydrogenase (NAD(P)+): P8A18_25140.
- sn-Glycerol 3-phosphate <=> Glycerone phosphate. sn-Glycerol 3-phosphate + NADP+ <=> Glycerone phosphate + NADPH + H+ (R00844, EC 1.1.1.94). Catalysed by glycerol-3-phosphate dehydrogenase (NAD(P)+): P8A18_25140.
- N-Acetyl-D-glucosamine 6-phosphate <=> D-Glucosamine 6-phosphate. N-Acetyl-D-glucosamine 6-phosphate + H2O <=> D-Glucosamine 6-phosphate + Acetate (R02059, EC 3.5.1.25). Catalysed by N-acetylglucosamine-6-phosphate deacetylase: nagA (P8A18_18765).
- N-Acetyl-D-glucosamine 6-phosphate <=> N-Acetylmuramic acid 6-phosphate. (R)-Lactate + N-Acetyl-D-glucosamine 6-phosphate <=> N-Acetylmuramic acid 6-phosphate + H2O (R08555, EC 4.2.1.126). Catalysed by N-acetylmuramic acid 6-phosphate etherase: murQ (P8A18_18925).
- cis-4-Hydroxy-D-proline <=> 1-Pyrroline-4-hydroxy-2-carboxylate. cis-4-Hydroxy-D-proline + Oxygen <=> 1-Pyrroline-4-hydroxy-2-carboxylate + Hydrogen peroxide (R04221, EC 1.4.3.3). Catalysed by D-amino-acid oxidase: P8A18_30410.
- Lactosylceramide <=> Globotriaosylceramide. H2O + Globotriaosylceramide <=> D-Galactose + Lactosylceramide (R05961, EC 3.2.1.22). Catalysed by alpha-galactosidase: P8A18_02125.
- Globotriaosylceramide <=> Globoside. H2O + Globoside <=> N-Acetyl-D-galactosamine + Globotriaosylceramide (R05963, EC 3.2.1.52). Catalysed by hexosaminidase: P8A18_10850, P8A18_23375.
- GM3 <=> GM2. GM2 + H2O <=> GM3 + N-Acetyl-D-galactosamine (R06004, EC 3.2.1.52). Catalysed by hexosaminidase: P8A18_10850, P8A18_23375.
- Pectate <=> 4-(4-Deoxy-alpha-D-gluc-4-enuronosyl)-D-galacturonate. Pectate <=> 4-(4-Deoxy-alpha-D-gluc-4-enuronosyl)-D-galacturonate + Pectate (R02361, EC 4.2.2.2). Catalysed by pectate lyase: P8A18_06540, P8A18_31195.
- CDP-diacylglycerol <=> Phosphatidylglycerophosphate. CDP-diacylglycerol + sn-Glycerol 3-phosphate <=> CMP + Phosphatidylglycerophosphate (R01801, EC 2.7.8.5). Catalysed by CDP-diacylglycerol---glycerol-3-phosphate 3-phosphatidyltransferase: pgsA (P8A18_25815).
- D-Glucose 6-phosphate <=> D-Glucose. ATP + D-Glucose <=> ADP + D-Glucose 6-phosphate (R00299, EC 2.7.1.2). Catalysed by glucokinase: P8A18_07770, P8A18_28725.
- D-Glucose 6-phosphate <=> D-Fructose 6-phosphate (R00771, EC 5.3.1.9). Catalysed by glucose-6-phosphate isomerase: pgi.
- D-Ornithine <=> 5-Amino-2-oxopentanoic acid. D-Ornithine + H2O + Oxygen <=> 5-Amino-2-oxopentanoic acid + Ammonia + Hydrogen peroxide (R02457, EC 1.4.3.3). Catalysed by D-amino-acid oxidase: P8A18_30410.
- D-Ornithine <=> D-Arginine. D-Arginine + H2O <=> D-Ornithine + Urea (R02458, EC 3.5.3.10). Catalysed by guanidinobutyrase / D-arginase: speB (P8A18_10710).
- Lactosylceramide sulfate <=> Gangliotriaosylceramide-II3 sulfate. Gangliotriaosylceramide-II3 sulfate + H2O <=> Lactosylceramide sulfate + N-Acetyl-D-galactosamine (R12963, EC 3.2.1.52). Catalysed by hexosaminidase: P8A18_10850, P8A18_23375.
- Glutathione <=> Cys-Gly. Glutathione + H2O <=> Cys-Gly + L-Glutamate (R00494, EC 3.4.19.13). Catalysed by gamma-glutamyltranspeptidase / glutathione hydrolase: ggt (P8A18_29290).
- Cys-Gly <=> Glycine + L-Cysteine. Cys-Gly + H2O <=> L-Cysteine + Glycine (R00899, EC 3.4.11.2). Catalysed by aminopeptidase N: pepN (P8A18_07125), pepN (P8A18_10240), pepN (P8A18_10260).
- Glutathione <=> (5-L-Glutamyl)-L-amino acid. Glutathione + L-Amino acid <=> Cys-Gly + (5-L-Glutamyl)-L-amino acid (R01262, EC 2.3.2.2). Catalysed by gamma-glutamyltranspeptidase / glutathione hydrolase: ggt.
- R-S-Glutathione <=> R-S-Cysteinylglycine. R-S-Glutathione + H2O <=> R-S-Cysteinylglycine + L-Glutamate (R03916, EC 2.3.2.2). Catalysed by gamma-glutamyltranspeptidase / glutathione hydrolase: ggt.
- R-S-Cysteinylglycine <=> S-Substituted L-cysteine. R-S-Cysteinylglycine + H2O <=> S-Substituted L-cysteine + Glycine (R04951, EC 3.4.11.2). Catalysed by aminopeptidase N: pepN.
- Peptide <=> L-Proline. Peptide + H2O <=> L-Proline + Peptide (R00135, EC 3.4.11.5). Catalysed by proline iminopeptidase: pip (P8A18_19130).
- 4-Hydroxy-2-oxoglutarate <=> Glyoxylate. 4-Hydroxy-2-oxoglutarate <=> Pyruvate + Glyoxylate (R00470, EC 4.1.3.42). Catalysed by 2-dehydro-3-deoxyphosphogluconate aldolase / (4S)-4-hydroxy-2-oxoglutarate aldolase: eda.
- ITP <=> IMP. ITP + H2O <=> IMP + Diphosphate (R00720, EC 3.6.1.66). Catalysed by XTP/dITP diphosphohydrolase: rdgB.
- ITP <=> IDP. ATP + IDP <=> ADP + ITP (R00722, EC 2.7.4.6). Catalysed by nucleoside-diphosphate kinase: ndk.
- Ethanol <=> Acetaldehyde. Ethanol + NAD+ <=> Acetaldehyde + NADH + H+ (R00754, EC 1.1.1.1). Catalysed by alcohol dehydrogenase, propanol-preferring: P8A18_01275.
- D-Ribose <=> D-Ribose 5-phosphate. ATP + D-Ribose <=> ADP + D-Ribose 5-phosphate (R01051, EC 2.7.1.15). Catalysed by ribokinase: rbsK (P8A18_07280).
- 5-Methylcytosine <=> Thymine. 5-Methylcytosine + H2O <=> Thymine + Ammonia (R01411, EC 3.5.4.1). Catalysed by cytosine/creatinine deaminase: P8A18_20565.
- D-Xylose <=> D-Xylulose (R01432, EC 5.3.1.5). Catalysed by xylose isomerase: xylA.
- Cob(I)alamin <=> Cobamide coenzyme. ATP + Cob(I)alamin <=> Triphosphate + Cobamide coenzyme (R01492, EC 2.5.1.17). Catalysed by cob(I)alamin adenosyltransferase: cobO.
- Deoxycytidine <=> dCMP. dCMP + H2O <=> Deoxycytidine + Orthophosphate (R01664, EC 3.1.3.5). Catalysed by 5'-nucleotidase: P8A18_18325.
- Imidazole-4-acetaldehyde <=> Imidazole-4-acetate. Imidazole-4-acetaldehyde + NAD+ + H2O <=> Imidazole-4-acetate + NADH + H+ (R04065, EC 1.2.1.3). Catalysed by aldehyde dehydrogenase (NAD+): P8A18_21800.
- Nicotinamide-beta-riboside <=> Nicotinamide D-ribonucleotide. Nicotinamide D-ribonucleotide + H2O <=> Nicotinamide-beta-riboside + Orthophosphate (R02323, EC 3.1.3.5). Catalysed by 5'-nucleotidase: P8A18_18325.
- Nicotinamide D-ribonucleotide <=> NAD+. NAD+ + H2O <=> AMP + Nicotinamide D-ribonucleotide (R00103, EC 3.6.1.22). Catalysed by NAD+ diphosphatase: nudC.
- Nicotinamide D-ribonucleotide <=> NAD+. ATP + Nicotinamide D-ribonucleotide <=> Diphosphate + NAD+ (R00137, EC 2.7.7.18). Catalysed by nicotinate-nucleotide adenylyltransferase: nadD.
- L-Rhamnose <=> L-Rhamnulose (R02437, EC 5.3.1.14). Catalysed by L-rhamnose isomerase / sugar isomerase: rhaI (P8A18_00270).
- Deoxyuridine <=> dUMP. dUMP + H2O <=> Deoxyuridine + Orthophosphate (R02102, EC 3.1.3.5). Catalysed by 5'-nucleotidase: P8A18_18325.
- beta-D-Fructose 6-phosphate <=> alpha-D-Glucose 6-phosphate. alpha-D-Glucose 6-phosphate <=> beta-D-Fructose 6-phosphate (R02740, EC 5.3.1.9). Catalysed by glucose-6-phosphate isomerase: pgi.
- 2-Deoxy-D-ribose 5-phosphate <=> D-Glyceraldehyde 3-phosphate. 2-Deoxy-D-ribose 5-phosphate <=> D-Glyceraldehyde 3-phosphate + Acetaldehyde (R01066, EC 4.1.2.4). Catalysed by deoxyribose-phosphate aldolase: deoC (P8A18_21805).
- 2-Deoxy-D-ribose 5-phosphate <=> Deoxyribose. 2-Deoxy-D-ribose 5-phosphate + ADP <=> Deoxyribose + ATP (R02750, EC 2.7.1.15). Catalysed by ribokinase: rbsK.
- 3-Oxoacyl-[acyl-carrier protein] <=> (3R)-3-Hydroxyacyl-[acyl-carrier protein]. (3R)-3-Hydroxyacyl-[acyl-carrier protein] + NADP+ <=> 3-Oxoacyl-[acyl-carrier protein] + NADPH + H+ (R02767, EC 1.1.1.100). Catalysed by 3-oxoacyl-[acyl-carrier protein] reductase: fabG, P8A18_13205, P8A18_13980, P8A18_28680.
- (3R)-3-Hydroxyacyl-[acyl-carrier protein] <=> trans-2,3-Dehydroacyl-[acyl-carrier protein]. (3R)-3-Hydroxyacyl-[acyl-carrier protein] <=> trans-2,3-Dehydroacyl-[acyl-carrier protein] + H2O (R10208, EC 4.2.1.59). Catalysed by 3-hydroxyacyl-[acyl-carrier-protein] dehydratase: fabZ.
- UDP-N-acetylmuramoyl-L-alanine <=> UDP-N-acetylmuramoyl-L-alanyl-D-glutamate. ATP + UDP-N-acetylmuramoyl-L-alanine + D-Glutamate <=> ADP + Orthophosphate + UDP-N-acetylmuramoyl-L-alanyl-D-glutamate (R02783, EC 6.3.2.9). Catalysed by UDP-N-acetylmuramoylalanine--D-glutamate ligase: murD (P8A18_07560).
- UDP-N-acetylmuramoyl-L-alanyl-gamma-D-glutamyl-L-lysine <=> UDPMurNAc(oyl-L-Ala-D-gamma-Glu-L-Lys-D-Ala-D-Ala). ATP + UDP-N-acetylmuramoyl-L-alanyl-gamma-D-glutamyl-L-lysine + D-Alanyl-D-alanine <=> ADP + Orthophosphate + UDPMurNAc(oyl-L-Ala-D-gamma-Glu-L-Lys-D-Ala-D-Ala) (R04573, EC 6.3.2.10). Catalysed by UDP-N-acetylmuramoyl-tripeptide--D-alanyl-D-alanine ligase: murF.
- UDPMurNAc(oyl-L-Ala-D-gamma-Glu-L-Lys-D-Ala-D-Ala) <=> MurAc(oyl-L-Ala-D-gamma-Glu-L-Lys-D-Ala-D-Ala)-diphospho-undecaprenol. UDPMurNAc(oyl-L-Ala-D-gamma-Glu-L-Lys-D-Ala-D-Ala) + di-trans,poly-cis-Undecaprenyl phosphate <=> UMP + MurAc(oyl-L-Ala-D-gamma-Glu-L-Lys-D-Ala-D-Ala)-diphospho-undecaprenol (R05629, EC 2.7.8.13). Catalysed by phospho-N-acetylmuramoyl-pentapeptide-transferase: mraY.
- XTP <=> Xanthosine 5'-phosphate. XTP + H2O <=> Xanthosine 5'-phosphate + Diphosphate (R02720, EC 3.6.1.66). Catalysed by XTP/dITP diphosphohydrolase: rdgB.
- Pantetheine <=> Pantetheine 4'-phosphate. ATP + Pantetheine <=> ADP + Pantetheine 4'-phosphate (R02971, EC 2.7.1.33). Catalysed by type I pantothenate kinase: coaA.
- UDP-N-acetylmuramoyl-L-alanine <=> UDP-N-acetylmuramate. ATP + UDP-N-acetylmuramate + L-Alanine <=> ADP + Orthophosphate + UDP-N-acetylmuramoyl-L-alanine (R03193, EC 6.3.2.8). Catalysed by UDP-N-acetylmuramate--alanine ligase: murC (P8A18_27575).
- 4-Trimethylammoniobutanal <=> 4-Trimethylammoniobutanoate. 4-Trimethylammoniobutanal + NAD+ + H2O <=> 4-Trimethylammoniobutanoate + NADH + H+ (R03283, EC 1.2.1.3). Catalysed by aldehyde dehydrogenase (NAD+): P8A18_21800.
- Carbamate <=> Carbamoyl phosphate. ATP + Carbamate <=> ADP + Carbamoyl phosphate (R01395, EC 6.3.5.5). Catalysed by carbamoyl-phosphate synthase large subunit: P8A18_10590; carbamoyl-phosphate synthase small subunit: carA.
- Glutaminyl-tRNA <=> L-Glutamyl-tRNA(Gln). Glutaminyl-tRNA + L-Glutamate + Orthophosphate + ADP <=> L-Glutamyl-tRNA(Gln) + L-Glutamine + ATP + H2O (R03905, EC 6.3.5.7). Catalysed by aspartyl-tRNA(Asn)/glutamyl-tRNA(Gln) amidotransferase subunit A: gatA (P8A18_24665); aspartyl-tRNA(Asn)/glutamyl-tRNA(Gln) amidotransferase subunit B: gatB (P8A18_24675); aspartyl-tRNA(Asn)/glutamyl-tRNA(Gln) amidotransferase subunit C: gatC (P8A18_24660).
- Globoside <=> alpha-D-Galactosyl-(1->4)-beta-D-galactosyl-(1->4)-beta-D-glucosyl-(1<->1)-ceramide. alpha-D-Galactosyl-(1->4)-beta-D-galactosyl-(1->4)-beta-D-glucosyl-(1<->1)-ceramide + N-Acetyl-D-galactosamine <=> Globoside + H2O (R04184, EC 3.2.1.52). Catalysed by hexosaminidase: P8A18_10850, P8A18_23375.
- alpha-D-Galactosyl-(1->4)-beta-D-galactosyl-(1->4)-beta-D-glucosyl-(1<->1)-ceramide <=> Lactosylceramide. alpha-D-Galactosyl-(1->4)-beta-D-galactosyl-(1->4)-beta-D-glucosyl-(1<->1)-ceramide + H2O <=> D-Galactose + Lactosylceramide (R03618, EC 3.2.1.22). Catalysed by alpha-galactosidase: P8A18_02125.
- 4-Hydroxyphenylethanol <=> 4-Hydroxyphenylacetaldehyde. 4-Hydroxyphenylethanol + NAD+ <=> 4-Hydroxyphenylacetaldehyde + NADH + H+ (R04304, EC 1.1.1.90). Catalysed by aryl-alcohol dehydrogenase: P8A18_31045.
- N-Acetyl-D-galactosaminyl-(N-acetylneuraminyl)-D-galactosyl-D-glucosylceramide <=> GM3. N-Acetyl-D-galactosaminyl-(N-acetylneuraminyl)-D-galactosyl-D-glucosylceramide + H2O <=> GM3 + N-Acetyl-D-galactosamine (R04586, EC 3.2.1.52). Catalysed by hexosaminidase: P8A18_10850, P8A18_23375.
- Phenylpropanoate <=> cis-3-(Carboxy-ethyl)-3,5-cyclo-hexadiene-1,2-diol. Phenylpropanoate + Oxygen + NADH + H+ <=> cis-3-(Carboxy-ethyl)-3,5-cyclo-hexadiene-1,2-diol + NAD+ (R06782, EC 1.14.12.19). Catalysed by 3-phenylpropionate/trans-cinnamate dioxygenase ferredoxin reductase component: P8A18_09545; 3-phenylpropionate/trans-cinnamate dioxygenase ferredoxin component: P8A18_06695.
- 5-Hydroxyindoleacetaldehyde <=> 5-Hydroxyindoleacetate. 5-Hydroxyindoleacetaldehyde + NAD+ + H2O <=> 5-Hydroxyindoleacetate + H+ + NADH (R04903, EC 1.2.1.3). Catalysed by aldehyde dehydrogenase (NAD+): P8A18_21800.
- L-Selenocystathionine <=> Selenohomocysteine. L-Selenocystathionine + H2O <=> Selenohomocysteine + Ammonia + Pyruvate (R04941, EC 4.4.1.13). Catalysed by cysteine-S-conjugate beta-lyase: P8A18_15335.
- Selenohomocysteine <=> L-Selenomethionine. Selenohomocysteine + 5-Methyltetrahydropteroyltri-L-glutamate <=> L-Selenomethionine + Tetrahydropteroyltri-L-glutamate (R09365, EC 2.1.1.13, 2.1.1.14). Catalysed by 5-methyltetrahydrofolate--homocysteine methyltransferase: metH; 5-methyltetrahydropteroyltriglutamate--homocysteine methyltransferase: metE.
- L-Selenomethionine <=> Selenomethionyl-tRNA(Met). ATP + L-Selenomethionine + tRNA(Met) <=> AMP + Diphosphate + Selenomethionyl-tRNA(Met) (R04773, EC 6.1.1.10). Catalysed by methionyl-tRNA synthetase: metG (P8A18_24495).
- GA2 <=> Lactosylceramide. GA2 + H2O <=> Lactosylceramide + N-Acetyl-D-galactosamine (R03492, EC 3.2.1.52). Catalysed by hexosaminidase: P8A18_10850, P8A18_23375.
- trans-3-Chloroacrylic acid <=> trans-3-Chloroallyl aldehyde. trans-3-Chloroallyl aldehyde + H2O <=> trans-3-Chloroacrylic acid + 2 H+ (R05237, EC 1.2.1.3). Catalysed by aldehyde dehydrogenase (NAD+): P8A18_21800.
- trans-3-Chloroallyl aldehyde <=> trans-3-Chloro-2-propene-1-ol. trans-3-Chloro-2-propene-1-ol + NAD+ <=> trans-3-Chloroallyl aldehyde + NADH + H+ (R05233, EC 1.1.1.1). Catalysed by alcohol dehydrogenase, propanol-preferring: P8A18_01275.
- cis-3-Chloroacrylic acid <=> cis-3-Chloroallyl aldehyde. cis-3-Chloroallyl aldehyde + H2O <=> cis-3-Chloroacrylic acid + 2 H+ (R05238, EC 1.2.1.3). Catalysed by aldehyde dehydrogenase (NAD+): P8A18_21800.
- cis-3-Chloroallyl aldehyde <=> cis-3-Chloro-2-propene-1-ol. cis-3-Chloro-2-propene-1-ol + NAD+ <=> cis-3-Chloroallyl aldehyde + NADH + H+ (R05234, EC 1.1.1.1). Catalysed by alcohol dehydrogenase, propanol-preferring: P8A18_01275.
- Chloroacetic acid <=> Chloroacetaldehyde. Chloroacetaldehyde + NAD+ + H2O <=> Chloroacetic acid + NADH + H+ (R05286, EC 1.2.1.3). Catalysed by aldehyde dehydrogenase (NAD+): P8A18_21800.
- Cobalt-precorrin 3 <=> Cobalt-precorrin 4. Cobalt-precorrin 3 + S-Adenosyl-L-methionine <=> Cobalt-precorrin 4 + S-Adenosyl-L-homocysteine (R05809, EC 2.1.1.131). Catalysed by precorrin-2 C20-methyltransferase / precorrin-3B C17-methyltransferase: P8A18_27135.
- 7,9,12-Decaketide intermediate 4 <=> 7,9,12-Decaketide intermediate 5. 7,9,12-Decaketide intermediate 4 + NADPH + H+ <=> 7,9,12-Decaketide intermediate 5 + NADP+ (R09264, EC 1.1.1.-). Catalysed by ketoreductase: fabG.
- Linamarin <=> Acetone cyanohydrin. Linamarin + H2O <=> Acetone cyanohydrin + beta-D-Glucose (R10040, EC 3.2.1.21). Catalysed by beta-glucosidase: P8A18_24845, P8A18_28765; beta-glucosidase: P8A18_10910, P8A18_24840, P8A18_27690.
- (S)-2-Aminobutanoate <=> gamma-L-Glutamyl-L-2-aminobutyrate. ATP + L-Glutamate + (S)-2-Aminobutanoate <=> ADP + Orthophosphate + gamma-L-Glutamyl-L-2-aminobutyrate (R10993, EC 6.3.2.2). Catalysed by glutamate---cysteine ligase: egtA.
- Daidzin <=> Daidzein. Daidzin + H2O <=> Daidzein + beta-D-Glucose (R13051, EC 3.2.1.21). Catalysed by beta-glucosidase: P8A18_24845, P8A18_28765; beta-glucosidase: P8A18_10910, P8A18_24840, P8A18_27690.
- Acyl-[acyl-carrier protein] + Malonyl-[acyl-carrier protein] <=> 3-Oxoacyl-[acyl-carrier protein] + CO2 + Acyl-carrier protein (R02768, EC 2.3.1.179). Catalysed by 3-oxoacyl-[acyl-carrier-protein] synthase II: P8A18_13225.

[Other genes on the map]
- atpB (P8A18_24030): F-type H+-transporting ATPase subunit a [K02108]
- atpE (P8A18_24035): F-type H+-transporting ATPase subunit c [K02110]
- atpA (P8A18_24050): F-type H+/Na+-transporting ATPase subunit alpha [K02111; EC 7.1.2.2, 7.2.2.1]
- atpD (P8A18_24060): F-type H+/Na+-transporting ATPase subunit beta [K02112; EC 7.1.2.2, 7.2.2.1]
- ctaD (P8A18_01225): cytochrome c oxidase subunit I [K02274; EC 7.1.1.9]
- ctaD (P8A18_07890): cytochrome c oxidase subunit I [K02274; EC 7.1.1.9]
- coxB (P8A18_07895): cytochrome c oxidase subunit II [K02275; EC 7.1.1.9]
- mrdA (P8A18_10100): penicillin-binding protein 2 [K05515; EC 3.4.16.4]

The pathway described above: Metabolic pathways - Streptomyces castrisilvae
KEGG pathway scat01100

[Modules complete in this genome]
- Valine/isoleucine biosynthesis, pyruvate => valine / 2-oxobutanoate => isoleucine (M00019)
- Serine biosynthesis, glycerate-3P => serine (M00020)
- Riboflavin biosynthesis, plants and bacteria, GTP => riboflavin/FMN/FAD (M00125)
- C10-C20 isoprenoid biosynthesis, bacteria (M00364)
- C10-C20 isoprenoid biosynthesis, archaea (M00365)
- Histidine biosynthesis, PRPP => histidine (M00026)
- Ornithine biosynthesis, glutamate => ornithine (M00028)
- De novo purine biosynthesis, PRPP + glutamine => IMP (M00048)
- Adenine ribonucleotide biosynthesis, IMP => ADP,ATP (M00049)
- Guanine ribonucleotide biosynthesis, IMP => GDP,GTP (M00050)
- Pyrimidine ribonucleotide biosynthesis, UMP => UDP/UTP,CDP/CTP (M00052)
- Ectoine biosynthesis, aspartate => ectoine (M00033)
- beta-Oxidation, acyl-CoA synthesis (M00086)
- NADH:quinone oxidoreductase, prokaryotes (M00144)
- Succinate dehydrogenase, prokaryotes (M00149)
- Citrate cycle, first carbon oxidation, oxaloacetate => 2-oxoglutarate (M00010)
- Citrate cycle, second carbon oxidation, 2-oxoglutarate => oxaloacetate (M00011)
- Glycolysis, core module involving three-carbon compounds (M00002)
- Gluconeogenesis, oxaloacetate => fructose-6P (M00003)
- Pentose phosphate pathway, oxidative phase, glucose-6P => ribulose-5P (M00006)
- Glycolysis (Embden-Meyerhof pathway), glucose => pyruvate (M00001)
- Pentose phosphate pathway, non-oxidative phase, fructose-6P => ribose-5P (M00007)
- Proline biosynthesis, glutamate => proline (M00015)
- Lysine biosynthesis, succinyl-DAP pathway, aspartate => lysine (M00016)
- Coenzyme A biosynthesis, pantothenate => CoA (M00120)
- Heme biosynthesis, plants and bacteria, glutamate => heme (M00121)
- Cobalamin biosynthesis, cobyrinate a,c-diamide => cobalamin (M00122)
- Biotin biosynthesis, pimeloyl-ACP/CoA => biotin (M00123)
- C5 isoprenoid biosynthesis, non-mevalonate pathway (M00096)
- Assimilatory sulfate reduction, sulfate => H2S (M00176)
- Purine degradation, xanthine => urea (M00546)
- Cytochrome c oxidase, prokaryotes (M00155)
- UDP-Glc biosynthesis, Glc => UDP-Glc (M00549)
- Glycine cleavage system (M00621)
- Galactose degradation, Leloir pathway, galactose => alpha-D-glucose-1P (M00632)
- UDP-Gal biosynthesis, Gal => UDP-Gal (M00554)
- Isoleucine biosynthesis, threonine => 2-oxobutanoate => isoleucine (M00570)
- F-type ATPase, prokaryotes and chloroplasts (M00157)
- Phosphate acetyltransferase-acetate kinase pathway, acetyl-CoA => acetate (M00579)
- Leucine biosynthesis, 2-oxoisovalerate => 2-oxoisocaproate (M00432)
- Pyruvate oxidation, pyruvate => acetyl-CoA (M00307)
- beta-Oxidation (M00087)
- Phosphatidylethanolamine (PE) biosynthesis, PA => PS => PE (M00093)
- Arginine biosynthesis, ornithine => arginine (M00844)
- dTDP-L-Rha biosynthesis, Glc-1P => dTDP-L-Rha (M00793)
- Lipoic acid biosynthesis, plants and bacteria, octanoyl-ACP => dihydrolipoyl-E2/H (M00881)
- Pyrimidine deoxyribonucleotide biosynthesis, UDP => dTTP (M00938)
- Proline metabolism (M00972)
- UDP-GlcNAc biosynthesis, prokaryotes, Fru-6P => UDP-GlcNAc (M00909)
- Pyridoxal phosphate biosynthesis, R5P + glyceraldehyde-3P + glutamine => pyridoxal-P (M00916)
- UDP-MurNAc biosynthesis, Fru-6P => UDP-MurNAc (M00995)
- Ornithine-ammonia cycle (M00978)
- GDP-Man biosynthesis, Fru-6P => GDP-Man (M01000)
